871571.3 (emmamglass/ProbioticsAndWomensHealth): Galactose metabolism
Organism: Mobiluncus mulieris ATCC 35239
11 reactions and 15 genes.
The model file names no subsystems; reactions are grouped by the subsystem or pathway that their identifiers have in BiGG, VMH, KEGG or MetaCyc, so a group may be only a fragment of its pathway.
Identifiers like mcu:HMPREF0573_10271 are KEGG genes, often of other species, which seem to stand in for this genome's matching genes.

- D-Tagatose 6-phosphate + CTP <-> D-Tagatose 1,6-biphosphate + H+ + CDP in the cytosol. CTP:D-Tagatose 6-phosphate 1-phosphotransferase (EC 2.7.1.11), encoded by mcu:HMPREF0573_10271.
- ITP + D-Tagatose 6-phosphate <-> IDP + H+ + D-Tagatose 1,6-biphosphate in the cytosol. ITP:D-Tagatose 6-phosphate 1-phosphotransferase (EC 2.7.1.11), encoded by mcu:HMPREF0573_10271.
- UTP + D-Tagatose 6-phosphate <-> UDP + H+ + D-Tagatose 1,6-biphosphate in the cytosol. UTP:D-Tagatose 6-phosphate 1-phosphotransferase (EC 2.7.1.11), encoded by mcu:HMPREF0573_10271.
- ATP + D-Tagatose 6-phosphate <-> ADP + H+ + D-Tagatose 1,6-biphosphate in the cytosol. ATP:D-tagatose-6-phosphate 1-phosphotransferase (EC 2.7.1.11, 2.7.1.144, 2.7.1.56), encoded by mcu:HMPREF0573_10271 or alo:CRK57380 or acto:C3V41_03080.
- Galactose + ATP <-> ADP + H+ + D-Galactose 1-phosphate in the cytosol. ATP:D-galactose 1-phosphotransferase (EC 2.7.1.6), encoded by mcu:HMPREF0573_10904.
- UDP-glucose + D-Galactose 1-phosphate <-> UDP-galactose + Glucose-1-phosphate in the cytosol. UDPglucose:alpha-D-galactose-1-phosphate uridylyltransferase (EC 2.7.7.12), encoded by mcu:HMPREF0573_10903 or mhz:Metho_1097.
- UDP-glucose <-> UDP-galactose in the cytosol. 4-epimerase (EC 5.1.3.2), encoded by avu:BK816_03275 or teu:TEU_09980.
- UDP-galactose <-> UDP-D-galacto-1,4-furanose in the cytosol. UDP-D-galactopyranose furanomutase (EC 5.4.99.9), encoded by mcu:HMPREF0573_10680.
- Sucrose + H2O <-> D-Fructose + ALPHA-D-GLUCOSE in the cytosol. Sucrose Alpha-Glucohydrolase (EC 3.2.1.10, 3.2.1.20, 3.2.1.26), encoded by nsn:EXE58_04565 or saca:FFV09_16835 or btp:D805_1797 or prn:BW723_07050 or kpj:N559_3834 or hor:Hore_19090.
- Stachyose + H2O <-> Manninotriose + D-Fructose in the cytosol. Stachyose Fructohydrolase (EC 3.2.1.26), encoded by kpj:N559_3834.
- Melitose + H2O <-> Melibiose + D-Fructose in the cytosol. Raffinose Fructohydrolase (EC 3.2.1.26), encoded by kpj:N559_3834.